One subsystem of filtered-Reactions.tbl (DriesClose/Validation-PaRMMoSaHN), a genome-scale metabolic model of an organism or community that the file does not name: 4 reactions and 4 genes.

reaction | equation | compartment | EC | gene rule | PMID
O3-acetyl-L-serine:hydrogen-sulfide 2-amino-2-carboxyethyltransferase | H2S + O-Acetyl-L-serine → Acetate + L-Cysteine | cytosol | 2.5.1.47 | OCPOBL_12690 or OCPOBL_17440 | -
3-Phospho-D-glycerate:NAD+ 2-oxidoreductase | NAD + 3-Phosphoglycerate ⇌ H+ + NADH + 3-Phosphonooxypyruvate | cytosol | 1.1.1.95 | OCPOBL_23775 | -
3-Phosphoserine:2-oxoglutarate aminotransferase | 2-Oxoglutarate + phosphoserine ⇌ L-Glutamate + 3-Phosphonooxypyruvate | cytosol | 2.6.1.52 | OCPOBL_04000 | -
O-Phospho-4-hydroxy-L-threonine:2-oxoglutarate aminotransferase | 2-Oxoglutarate + 4-(Phosphonooxy)-threonine ⇌ L-Glutamate + 2-Oxo-3-hydroxy-4-phosphobutanoate | cytosol | 2.6.1.52 | OCPOBL_04000 | -

Genes: OCPOBL_12690, OCPOBL_17440, OCPOBL_23775, OCPOBL_04000

Subsystem: L-cysteine biosynthesis IX (Trichomonas vaginalis)